One subsystem of 1382924.3 (emmamglass/PATHGENN), a genome-scale metabolic model of Helicobacter pylori oki422: 10 reactions and 7 genes.
The model file names no subsystems; reactions are grouped by the subsystem or pathway that their identifiers have in BiGG, VMH, KEGG or MetaCyc, so a group may be only a fragment of its pathway.
Identifiers like hpyb:HPOKI102_02250 are KEGG genes, often of other species, which seem to stand in for this genome's matching genes.

1. 3-CH3-2-OXOBUTANOATE-OH-CH3-XFER-RXN, EC 2.1.2.11
   3-Methyl-2-oxobutanoate + H2O + 5-10-Methylenetetrahydrofolate <-> 2-Dehydropantoate + Tetrahydrofolate  (cytosol)
   Genes: hpyb:HPOKI102_02250

2. ATP:pantothenate 4'-phosphotransferase, EC 2.7.1.33, 2.7.1.34
   Pantetheine + ATP <-> Phosphopantetheine + ADP + H+  (cytosol)
   Genes: hpyf:HPOKI422_02705

3. Pantetheine-Phosphate Adenylyltransferase, EC 2.7.7.3
   ATP + Phosphopantetheine -> Dephospho-CoA + PPi  (cytosol)
   Genes: hpyc:HPOKI112_07475

4. Dephospho-Coa Kinase, EC 2.7.1.24
   ATP + Dephospho-CoA -> ADP + CoA + H+  (cytosol)
   Genes: hpyc:HPOKI112_02865

5. ATP:pantothenate 4'-phosphotransferase, EC 2.7.1.33
   ATP + PAN <-> 4-phosphopantothenate + ADP + H+  (cytosol)
   Genes: hpyf:HPOKI422_02705

6. (R)-4'-Phosphopantothenate:L-Cysteine Ligase, EC 6.3.2.5
   4-phosphopantothenate + CTP + L-Cysteine -> PPi + CMP + 2 H+ + (R)-4'-Phosphopantothenoyl-L-cysteine  (cytosol)
   Genes: hpyo:HPOK113_0854

7. ATP:pantothenate 4'-phosphotransferase, EC 2.7.1.33
   N-Pantothenoylcysteine + ATP <-> (R)-4'-Phosphopantothenoyl-L-cysteine + ADP + H+  (cytosol)
   Genes: hpyf:HPOKI422_02705

8. N-[(R)-4'-Phosphopantothenoyl]-L-cysteine carboxy-lyase, EC 4.1.1.36
   (R)-4'-Phosphopantothenoyl-L-cysteine + H+ -> CO2 + Phosphopantetheine  (cytosol)
   Genes: hpyo:HPOK113_0854

9. CoA:apo-[acyl-carrier-protein] pantetheinephosphotransferase, EC 2.7.8.-, 2.7.8.7
   apo-ACP + CoA <-> Adenosine 3-5-bisphosphate + ACP  (cytosol)
   Genes: hpyb:HPOKI102_03005

10. 2,3-Dihydroxy-3-Methylbutanoate:Nadp+ Oxidoreductase (Isomerizing), EC 1.1.1.86
   ALCTT + NADPH + H+ <-> 2,3-Dihydroxy-isovalerate + NADP  (cytosol)
   Genes: hpyk:HPAKL86_03515

Genes: hpyb:HPOKI102_02250, hpyf:HPOKI422_02705, hpyb:HPOKI102_03005, hpyc:HPOKI112_07475, hpyk:HPAKL86_03515, hpyc:HPOKI112_02865, hpyo:HPOK113_0854

Subsystem: Pantothenate and CoA biosynthesis